265669.9 (emmamglass/PATHGENN): Valine, leucine and isoleucine degradation
Organism: Listeria monocytogenes serotype 4b str. F2365
14 reactions and 11 genes.
The model file names no subsystems; reactions are grouped by the subsystem or pathway that their identifiers have in BiGG, VMH, KEGG or MetaCyc, so a group may be only a fragment of its pathway.
Identifiers like lis:LIL_20263 are KEGG genes, often of other species, which seem to stand in for this genome's matching genes.

- L-methylmalonyl-CoA <=> Succinyl-CoA in the cytosol. (R)-Methylmalonyl-Coa Coa-Carbonylmutase (EC 5.4.99.2), encoded by lis:LIL_20263.
- (2R)-3-hydroxy-2-methylpropanoate + NAD <=> (2S)-2-methyl-3-oxopropanoate + NADH + H+ in the cytosol. 3-Hydroxy-2-methylpropanoate:NAD+ oxidoreductase (EC 1.1.1.31, 1.1.1.35), encoded by lmf:LMOf2365_1026 or agg:C1N71_08175 or rhj:HZY79_16025.
- NAD + CoA + (2S)-2-methyl-3-oxopropanoate <=> NADH + CO2 + Propionyl-CoA in the cytosol. Methylmalonate-Semialdehyde Dehydrogenase (Acylating) (EC 1.2.1.27), encoded by lmf:LMOf2365_0395.
- Methacrylyl-CoA + H2O <=> (S)-3-Hydroxyisobutyryl-CoA in the cytosol. (S)-3-Hydroxyisobutyryl-CoA hydro-lyase (EC 4.2.1.17), encoded by dex:HWD60_13890.
- Dimethylacryloyl-CoA + H2O <=> 3-Hydroxyisovaleryl-CoA in the cytosol. Enoyl-Coa Hydratase, 3-Hydroxyisovaleryl-Coa Forming (EC 4.2.1.17), encoded by dex:HWD60_13890.
- 2-methyl-3-hydroxy-butyryl-CoA <=> Tiglyl-CoA + H2O in the cytosol. Unsaturated Acyl-Coa Hydratase (EC 4.2.1.17), encoded by dex:HWD60_13890.
- 2-Oxoglutarate + L-Valine <=> L-Glutamate + 3-Methyl-2-oxobutanoate in the cytosol. Valine Transaminase (EC 2.6.1.42, 2.6.1.6), encoded by lmf:LMOf2365_0999.
- L-Isoleucine + 2-Oxoglutarate <=> L-Glutamate + 3MOP in the cytosol. Isoleucine Transaminase (EC 2.6.1.42), encoded by lmf:LMOf2365_0999.
- L-Leucine + 2-Oxoglutarate <=> L-Glutamate + 4MOP in the cytosol. BRANCHED-CHAINAMINOTRANSFERLEU-RXN (EC 2.6.1.42, 2.6.1.6, 2.6.1.67), encoded by lmf:LMOf2365_0999.
- TPP + 4MOP + H+ <=> 3-Methyl-1-hydroxybutyl-TPP + CO2 in the cytosol. 3-methyl-2-oxobutanoate dehydrogenase, 4-Methyl-2-oxopentanoate transforming (EC 1.2.4.4), encoded by lmf:LMOf2365_1390 or lmf:LMOf2365_1389 or sta:STHERM_c19760.
- 3MOP + TPP + H+ <=> 2-Methyl-1-hydroxybutyl-TPP + CO2 in the cytosol. 3-methyl-2-oxobutanoate dehydrogenase, 3-Methyl-2-oxopentanoate transforming (EC 1.2.4.4), encoded by lmf:LMOf2365_1390 or lmf:LMOf2365_1389 or sta:STHERM_c19760.
- TPP + H+ + 3-Methyl-2-oxobutanoate <=> CO2 + 2-Methyl-1-hydroxypropyl-TPP in the cytosol. 3-methyl-2-oxobutanoate dehydrogenase (EC 1.2.4.4), encoded by lmf:LMOf2365_1390 or lmf:LMOf2365_1389 or sta:STHERM_c19760.
- 2-Methyl-1-hydroxypropyl-TPP + Lipoamide <=> TPP + S-(2-Methylpropionyl)-dihydrolipoamide in the cytosol. 3-methyl-2-oxobutanoate dehydrogenase, 2-Methyl-1-hydroxypropyl-ThPP transforming (EC 1.2.4.4), encoded by lmf:LMOf2365_1390 or lmf:LMOf2365_1389 or sta:STHERM_c19760.
- CoA + S-(2-Methylpropionyl)-dihydrolipoamide <=> Isobutyryl-CoA + Dihydrolipoamide in the cytosol. Dihydrolipoyllysine-Residue (2-Methylpropanoyl)Transferase, Isobutyryl-Coa Forming (EC 2.3.1.168), encoded by lmf:LMOf2365_1391.

Genes: lmf:LMOf2365_1390, lmf:LMOf2365_1389, sta:STHERM_c19760, lis:LIL_20263, lmf:LMOf2365_1026, agg:C1N71_08175, rhj:HZY79_16025, lmf:LMOf2365_0395, dex:HWD60_13890, lmf:LMOf2365_0999, lmf:LMOf2365_1391